Valine, leucine and isoleucine biosynthesis - Brucella canis SVA13
KEGG pathway bcas00290
Organism: Brucella canis SVA13 (Prokaryotes > Bacteria > Alphaproteobacteria > Brucella)
Genes are placed on KEGG's reference pathway by orthology. The organism may not use every step.
Class: Metabolism > Amino acid metabolism

Valine/isoleucine biosynthesis, pyruvate => valine / 2-oxobutanoate => isoleucine (module M00019, complete in this genome)
(1) Pyruvate => (S)-2-Acetolactate. (S)-2-Acetolactate + CO2 <=> 2 Pyruvate (R00226, EC 2.2.1.6). Catalysed by acetolactate synthase I/II/III large subunit: DA85_06660, DA85_15010; acetolactate synthase I/III small subunit: DA85_06655.
(2) (S)-2-Acetolactate <=> 3-Hydroxy-3-methyl-2-oxobutanoic acid (R05071, EC 1.1.1.86). Catalysed by ketol-acid reductoisomerase: DA85_06620.
(3) 3-Hydroxy-3-methyl-2-oxobutanoic acid <=> (R)-2,3-Dihydroxy-3-methylbutanoate. (R)-2,3-Dihydroxy-3-methylbutanoate + NADP+ <=> 3-Hydroxy-3-methyl-2-oxobutanoic acid + NADPH + H+ (R04440, EC 1.1.1.86). Catalysed by ketol-acid reductoisomerase: DA85_06620.
Alternative to steps 2-3: (S)-2-Acetolactate => (R)-2,3-Dihydroxy-3-methylbutanoate. (R)-2,3-Dihydroxy-3-methylbutanoate + NADP+ <=> (S)-2-Acetolactate + NADPH + H+ (R04439, EC 1.1.1.86). Catalysed by ketol-acid reductoisomerase: DA85_06620.
(4) (R)-2,3-Dihydroxy-3-methylbutanoate => 3-Methyl-2-oxobutanoic acid. (R)-2,3-Dihydroxy-3-methylbutanoate <=> 3-Methyl-2-oxobutanoic acid + H2O (R04441, EC 4.2.1.9). Catalysed by dihydroxy-acid dehydratase: DA85_00480.
(5) 3-Methyl-2-oxobutanoic acid => L-Valine. L-Valine + 2-Oxoglutarate <=> 3-Methyl-2-oxobutanoic acid + L-Glutamate (R01214, EC 2.6.1.42). Catalysed by branched-chain amino acid aminotransferase: DA85_13680.
(6) New starting compound: 2-Oxobutanoate => (S)-2-Aceto-2-hydroxybutanoate. Pyruvate + 2-Oxobutanoate <=> (S)-2-Aceto-2-hydroxybutanoate + CO2 (R08648, EC 2.2.1.6). Catalysed by acetolactate synthase I/II/III large subunit: DA85_06660, DA85_15010; acetolactate synthase I/III small subunit: DA85_06655.
(7) (S)-2-Aceto-2-hydroxybutanoate <=> (R)-3-Hydroxy-3-methyl-2-oxopentanoate (R05069, EC 1.1.1.86). Catalysed by ketol-acid reductoisomerase: DA85_06620.
(8) (R)-3-Hydroxy-3-methyl-2-oxopentanoate <=> (R)-2,3-Dihydroxy-3-methylpentanoate. (R)-2,3-Dihydroxy-3-methylpentanoate + NADP+ <=> (R)-3-Hydroxy-3-methyl-2-oxopentanoate + NADPH + H+ (R05068, EC 1.1.1.86). Catalysed by ketol-acid reductoisomerase: DA85_06620.
(9) (R)-2,3-Dihydroxy-3-methylpentanoate => (S)-3-Methyl-2-oxopentanoic acid. (R)-2,3-Dihydroxy-3-methylpentanoate <=> (S)-3-Methyl-2-oxopentanoic acid + H2O (R05070, EC 4.2.1.9). Catalysed by dihydroxy-acid dehydratase: DA85_00480.
(10) (S)-3-Methyl-2-oxopentanoic acid => L-Isoleucine. L-Isoleucine + 2-Oxoglutarate <=> (S)-3-Methyl-2-oxopentanoic acid + L-Glutamate (R02199, EC 2.6.1.42). Catalysed by branched-chain amino acid aminotransferase: DA85_13680.

Leucine biosynthesis, 2-oxoisovalerate => 2-oxoisocaproate (module M00432, complete in this genome)
(1) 3-Methyl-2-oxobutanoic acid + Acetyl-CoA => alpha-Isopropylmalate. alpha-Isopropylmalate + CoA <=> Acetyl-CoA + 3-Methyl-2-oxobutanoic acid + H2O (R01213, EC 2.3.3.13). Catalysed by 2-isopropylmalate synthase: DA85_03220, DA85_07525, DA85_03215.
(2) alpha-Isopropylmalate <=> (2R,3S)-3-Isopropylmalate. alpha-Isopropylmalate <=> 2-Isopropylmaleate + H2O (R03968, EC 4.2.1.33). Catalysed by 3-isopropylmalate/(R)-2-methylmalate dehydratase large subunit: DA85_09150; 3-isopropylmalate/(R)-2-methylmalate dehydratase small subunit: DA85_14690. Then: (2R,3S)-3-Isopropylmalate <=> 2-Isopropylmaleate + H2O (R04001, EC 4.2.1.33). Catalysed by 3-isopropylmalate/(R)-2-methylmalate dehydratase large subunit: DA85_09150; 3-isopropylmalate/(R)-2-methylmalate dehydratase small subunit: DA85_14690.
(3) (2R,3S)-3-Isopropylmalate => 4-Methyl-2-oxopentanoate. (2R,3S)-3-Isopropylmalate + NAD+ <=> (2S)-2-Isopropyl-3-oxosuccinate + NADH + H+ (R04426, EC 1.1.1.85). Catalysed by 3-isopropylmalate dehydrogenase: DA85_14730. Then: 4-Methyl-2-oxopentanoate + CO2 <=> (2S)-2-Isopropyl-3-oxosuccinate (R01652). Non-enzymatic.

Isoleucine biosynthesis, pyruvate => 2-oxobutanoate (module M00535, partly present)
(1) Pyruvate => (R)-2-Methylmalate. Reaction R07399. No gene is listed for this step.
(2) (R)-2-Methylmalate => 2-Methylmaleate. (R)-2-Methylmalate <=> 2-Methylmaleate + H2O (R03896, EC 4.2.1.35). Catalysed by 3-isopropylmalate/(R)-2-methylmalate dehydratase large subunit: DA85_09150; 3-isopropylmalate/(R)-2-methylmalate dehydratase small subunit: DA85_14690.
(3) 2-Methylmaleate => D-erythro-3-Methylmalate. 2-Methylmaleate + H2O <=> D-erythro-3-Methylmalate (R03898, EC 4.2.1.35). Catalysed by 3-isopropylmalate/(R)-2-methylmalate dehydratase large subunit: DA85_09150; 3-isopropylmalate/(R)-2-methylmalate dehydratase small subunit: DA85_14690.
(4) D-erythro-3-Methylmalate => 2-Oxobutanoate. 2-Oxobutanoate + CO2 + NADH + H+ <=> D-erythro-3-Methylmalate + NAD+ (R00994, EC 1.1.1.85). Catalysed by 3-isopropylmalate dehydrogenase: DA85_14730.

Further reactions
L-Threonine => 2-Oxobutanoate. L-Threonine <=> 2-Oxobutanoate + Ammonia (R00996, EC 4.3.1.19). Catalysed by threonine dehydratase: DA85_05015.
L-Leucine <=> 4-Methyl-2-oxopentanoate. L-Leucine + 2-Oxoglutarate <=> 4-Methyl-2-oxopentanoate + L-Glutamate (R01090, EC 2.6.1.42). Catalysed by branched-chain amino acid aminotransferase: DA85_13680.

Modules complete in this genome
Valine/isoleucine biosynthesis, pyruvate => valine / 2-oxobutanoate => isoleucine (M00019)
Isoleucine biosynthesis, threonine => 2-oxobutanoate => isoleucine (M00570)
Leucine biosynthesis, 2-oxoisovalerate => 2-oxoisocaproate (M00432)
